Pentose and glucuronate interconversions in Enterococcus faecium UAA720
Subsystem of AGORA2 Enterococcus faecium UAA720, a genome-scale metabolic model of Enterococcus faecium UAA720, version 2.01. It holds 12 reactions and 15 genes.

1. L-arabinitol:NADP oxidoreductase (ABTOXy), EC 1.1.1.21
   L-arabinitol + Nicotinamide adenine dinucleotide phosphate ⇌ L-arabinose + proton + Nicotinamide adenine dinucleotide phosphate - reduced  (cytosol)
   Genes: SK9_RS07705
   MetaNetX MNXR757

2. L-arabinose isomerase (ARAI), EC 5.3.1.4
   L-arabinose ⇌ L-Ribulose  (cytosol)
   Genes: SK9_RS16595
   MetaNetX MNXR5440

3. glucuronate isomerase (D-glucuronate) (GUI1), EC 5.3.1.12
   D-glucuronate ⇌ D-Fructuronate  (cytosol)
   Genes: SK9_RS15830
   MetaNetX MNXR2849

4. Mannonate oxidoreductase (MANAO), EC 1.1.1.57
   D-Mannonate + Nicotinamide adenine dinucleotide ⇌ D-Fructuronate + proton + Nicotinamide adenine dinucleotide - reduced  (cytosol)
   Genes: SK9_RS09835
   MetaNetX MNXR3421

5. glucuronate isomerase (D-galacturonate) (GUI2), EC 5.3.1.12
   D-Galacturonate ⇌ D-Tagaturonate  (cytosol)
   Genes: SK9_RS15830
   MetaNetX MNXR84894

6. tagaturonate reductase (TAGURr), EC 1.1.1.58
   D-Altronate + Nicotinamide adenine dinucleotide ⇌ proton + Nicotinamide adenine dinucleotide - reduced + D-Tagaturonate  (cytosol)
   Genes: SK9_RS15840
   MetaNetX MNXR4977

7. D-mannonate hydrolyase (MNNH), EC 4.2.1.8
   D-Mannonate → 2-Dehydro-3-deoxy-D-gluconate + Water  (cytosol)
   Genes: SK9_RS09830 or SK9_RS10080
   MetaNetX MNXR3617

8. 2-dehydro-3-deoxygluconokinase (DDGLK), EC 2.7.1.178, 2.7.1.45
   2-Dehydro-3-deoxy-D-gluconate + ATP → 2-Dehydro-3-deoxy-D-gluconate 6-phosphate + ADP + proton  (cytosol)
   Genes: SK9_RS05340

9. L-ribulose-5-phosphate 3-epimerase (RB5PE), EC 5.1.3.22, 5.-.-.-
   L-Ribulose 5-phosphate ⇌ L-Xylulose 5-phosphate  (cytosol)
   Genes: 1157458.3.1578_38.peg or 1157458.3.22_38.peg
   MetaNetX MNXR5347

10. L-ribulose-phosphate 4-epimerase (RBP4E), EC 5.1.3.4
   L-Ribulose 5-phosphate ⇌ D-xylulose 5-phosphate(2-)  (cytosol)
   Genes: SK9_RS07470 or SK9_RS16590 or SK9_RS06900
   MetaNetX MNXR4588

11. Rhamnulokinase (RMK2), EC 2.7.1.5
   ATP + L-xylulose ⇌ ADP + proton + L-Xylulose 1-phosphate  (cytosol)
   Genes: SK9_RS05305
   MetaNetX MNXR73818

12. UDPglucoseNAD+ oxidoreductase (UDPGDr), EC 1.1.1.22
   Water + 2 Nicotinamide adenine dinucleotide + UDPglucose ⇌ 3 proton + 2 Nicotinamide adenine dinucleotide - reduced + UDP-D-glucuronate  (cytosol)
   Genes: SK9_RS17900
   MetaNetX MNXR70030

Genes: SK9_RS07705, SK9_RS16595, SK9_RS05340, SK9_RS15830, SK9_RS09835, SK9_RS09830, SK9_RS10080, 1157458.3.1578_38.peg, 1157458.3.22_38.peg, SK9_RS07470, SK9_RS16590, SK9_RS06900, SK9_RS05305, SK9_RS15840, SK9_RS17900